Ascorbate and aldarate metabolism - Lacticaseibacillus paracasei W56
KEGG pathway lcw00053
Organism: Lacticaseibacillus paracasei W56 (Prokaryotes > Bacteria > Bacilli > Lacticaseibacillus)
Projected from a reference pathway through KEGG orthologs, so not all of it need apply to this organism.
Class: Metabolism > Carbohydrate metabolism

[Ascorbate degradation, ascorbate => D-xylulose-5P (module M00550, complete in this genome)]
1. Ascorbate => L-Ascorbate 6-phosphate. Protein N(pi)-phospho-L-histidine + Ascorbate <=> Protein histidine + L-Ascorbate 6-phosphate (R07671, EC 2.7.1.194). Catalysed by ascorbate PTS system EIIA or EIIAB component: ulaC (BN194_00840), ulaC_2 (BN194_28580); ascorbate PTS system EIIB component: BN194_00830, BN194_03520, BN194_28560; ascorbate PTS system EIIC component: BN194_00810, BN194_03530, ulaA (BN194_28570).
2. L-Ascorbate 6-phosphate => 3-Dehydro-L-gulonate 6-phosphate. L-Ascorbate 6-phosphate + H2O <=> 3-Dehydro-L-gulonate 6-phosphate (R07677, EC 3.1.1.-). Catalysed by L-ascorbate 6-phosphate lactonase: ulaG (BN194_28590).
3. 3-Dehydro-L-gulonate 6-phosphate => L-Xylulose 5-phosphate. 3-Dehydro-L-gulonate 6-phosphate + H+ <=> L-Xylulose 5-phosphate + CO2 (R07125, EC 4.1.1.85). Catalysed by 3-dehydro-L-gulonate-6-phosphate decarboxylase: sgbH (BN194_28550).
4. L-Xylulose 5-phosphate => L-Ribulose 5-phosphate. L-Ribulose 5-phosphate <=> L-Xylulose 5-phosphate (R03244, EC 5.1.3.22). Catalysed by L-ribulose-5-phosphate 3-epimerase: sgbU (BN194_28530).
5. L-Ribulose 5-phosphate <=> D-Xylulose 5-phosphate (R05850, EC 5.1.3.4). Catalysed by L-ribulose-5-phosphate 4-epimerase: araD (BN194_28510).

[Modules complete in this genome]
* Ascorbate degradation, ascorbate => D-xylulose-5P (M00550)
